AGORA2 Salmonella enterica subsp enterica serovar Virchow str SL491: Urea cycle
Organism: Salmonella enterica subsp enterica serovar Virchow str SL491
8 reactions and 21 genes.

1. N-acetylglutamate synthase, EC 2.3.1.1
   Acetyl-CoA + L-glutamate -> N-acetyl-L-glutamate(2-) + Coenzyme A + proton  (cytosol)
   Genes: 465517.1.1961_1.peg
   MetaNetX MNXR30582

2. Acetylornithine deacetylase, reversible, EC 3.5.1.14, 3.5.1.16
   N(2)-acetyl-L-ornithine + Water <-> Acetate + Ornithine  (cytosol)
   Genes: 465517.1.1467.peg or 465517.1.2185_14.peg or 465517.1.3728_10.peg
   MetaNetX MNXR30607

3. Glycine Amidinotransferase, Cytosolic, EC 2.1.4.1
   L-arginine + Glycine <-> guanidinoacetic acid + Ornithine  (cytosol)
   Genes: SEV_RS03805 or WP_001072435.1 or SEV_RS12085 or SEV_RS01280 or WP_000130175.1
   MetaNetX MNXR100312

4. ornithine carbamoyltransferase, EC 2.1.3.3
   Carbamoyl phosphate + Ornithine <-> L-citrulline + proton + hydrogenphosphate  (cytosol)
   Genes: 465517.1.430_21.peg or 465517.1.435_21.peg
   MetaNetX MNXR51003

5. Ornithine Decarboxylase, EC 4.1.1.17
   proton + Ornithine -> Carbon dioxide + Putrescine  (cytosol)
   Genes: (WP_001292402.1 or SEV_RS09045 or SEV_RS21535 or WP_000839752.1) or (SEV_RS12660 or SEV_RS09550 or WP_000056599.1 or WP_000132310.1)
   Rhea 22967; KEGG R00670; MetaNetX MNXR102209

6. Spermidine Synthase, EC 2.5.1.16
   S-Adenosylmethioninamine + Putrescine -> 5-Methylthioadenosine + proton + Spermidine  (cytosol)
   Genes: SEV_RS00465
   KEGG R01920; MetaNetX MNXR95860

7. N-acetyl-g-glutamyl-phosphate reductase, EC 1.2.1.38
   2-acetamido-5-oxopentanoate + Nicotinamide adenine dinucleotide phosphate + hydrogenphosphate <-> N-acetyl-L-gamma-glutamyl phosphate(3-) + proton + Nicotinamide adenine dinucleotide phosphate - reduced  (cytosol)
   Genes: 465517.1.782.peg
   MetaNetX MNXR571

8. L-Glutamate 5-Semialdehyde Dehydratase (Spontaneous)
   L-Glutamate 5-semialdehyde -> 1-Pyrroline-5-carboxylate + Water + proton  (cytosol)
   Rhea 28237; KEGG R03314; MetaNetX MNXR99897